Lactobacillus rhamnosus strain Lr044 (Tjmoutinho/Lactobacillus): Glyoxylate and dicarboxylate metabolism
Organism: Lacticaseibacillus rhamnosus
8 reactions and 12 genes.
The model file names no subsystems; reactions are grouped by the subsystem or pathway that their identifiers have in BiGG, VMH, KEGG or MetaCyc, so a group may be only a fragment of its pathway.

- NAD + Glycerate ⇌ NADH + H+ + Tartronate semialdehyde in the cytosol. (R)-Glycerate:NAD+ oxidoreductase (EC 1.1.1.60), encoded by 47715__SBML_DOTbSBML_DOT__peg_._2229 or 47715__SBML_DOTbSBML_DOT__peg_._2229.
- NADP + Glycerate ⇌ NADPH + H+ + Tartronate semialdehyde in the cytosol. (R)-Glycerate:NADP+ oxidoreductase (EC 1.1.1.60), encoded by 47715__SBML_DOTbSBML_DOT__peg_._2229 or 47715__SBML_DOTbSBML_DOT__peg_._2229.
- NAD + Glycine + Tetrahydrofolate ⇌ NADH + CO2 + NH3 + 5-10-Methylenetetrahydrofolate in the cytosol. glycine synthase (EC 1.4.4.2, 1.8.1.4, 2.1.2.10), encoded by 47715__SBML_DOTbSBML_DOT__peg_._1757.
- 4-Hydroxy-2-oxoglutarate ⇌ Pyruvate + Glyoxalate in the cytosol. 4-hydroxy-2-oxoglutarate glyoxylate-lyase (pyruvate-forming) (EC 4.1.3.16, 4.1.3.42), encoded by ((47715__SBML_DOTbSBML_DOT__peg_._1900 or 47715__SBML_DOTbSBML_DOT__peg_._2256 or 47715__SBML_DOTbSBML_DOT__peg_._2372) and (47715__SBML_DOTbSBML_DOT__peg_._1900 or 47715__SBML_DOTbSBML_DOT__peg_._2256 or 47715__SBML_DOTbSBML_DOT__peg_._2372 or 47715__SBML_DOTbSBML_DOT__peg_._2373 or 47715__SBML_DOTbSBML_DOT__peg_._77)) or (47715__SBML_DOTbSBML_DOT__peg_._1900 or 47715__SBML_DOTbSBML_DOT__peg_._2256 or 47715__SBML_DOTbSBML_DOT__peg_._2372).
- NADP + Glycolate ⇌ NADPH + Glyoxalate + H+ in the cytosol. Glycolate:NADP+ oxidoreductase (EC 1.1.1.26, 1.1.1.79), encoded by (47715__SBML_DOTbSBML_DOT__peg_._1363 or 47715__SBML_DOTbSBML_DOT__peg_._755) and (47715__SBML_DOTbSBML_DOT__peg_._1363 or 47715__SBML_DOTbSBML_DOT__peg_._755).
- NAD + Glycolate ⇌ NADH + Glyoxalate + H+ in the cytosol. Glycolate:NAD+ oxidoreductase (EC 1.1.1.26, 1.1.1.29, 1.1.99.14), encoded by ((47715__SBML_DOTbSBML_DOT__peg_._1363 or 47715__SBML_DOTbSBML_DOT__peg_._755) and (47715__SBML_DOTbSBML_DOT__peg_._1363 or 47715__SBML_DOTbSBML_DOT__peg_._755)) or (47715__SBML_DOTbSBML_DOT__peg_._1363 or 47715__SBML_DOTbSBML_DOT__peg_._755).
- H2O + 2-Phosphoglycolate → Phosphate + Glycolate in the cytosol. 2-Phosphoglycolate phosphohydrolase (EC 3.1.3.18), encoded by 47715__SBML_DOTbSBML_DOT__peg_._733.
- H+ + Hydroxypyruvate ⇌ CO2 + Glycolaldehyde in the cytosol. hydroxypyruvate carboxy-lyase (glycolaldehyde-forming) (EC 4.1.1.40), encoded by 47715__SBML_DOTbSBML_DOT__peg_._1708 or 47715__SBML_DOTbSBML_DOT__peg_._1709.

Genes: 47715__SBML_DOTbSBML_DOT__peg_._2229, 47715__SBML_DOTbSBML_DOT__peg_._1363, 47715__SBML_DOTbSBML_DOT__peg_._755, 47715__SBML_DOTbSBML_DOT__peg_._1757, 47715__SBML_DOTbSBML_DOT__peg_._1900, 47715__SBML_DOTbSBML_DOT__peg_._2256, 47715__SBML_DOTbSBML_DOT__peg_._2372, 47715__SBML_DOTbSBML_DOT__peg_._2373, 47715__SBML_DOTbSBML_DOT__peg_._77, 47715__SBML_DOTbSBML_DOT__peg_._733, 47715__SBML_DOTbSBML_DOT__peg_._1708, 47715__SBML_DOTbSBML_DOT__peg_._1709